Riboflavin metabolism in an organism or community that the file does not name
Subsystem of bin26.mdl (vicru93/Community-scale-metabolic-modelling-in-AD), a genome-scale metabolic model of an organism or community that the file does not name. It holds 5 reactions and 2 genes.
The model file names no subsystems; reactions are grouped by the subsystem or pathway that their identifiers have in BiGG, VMH, KEGG or MetaCyc, so a group may be only a fragment of its pathway.

1. ATP:riboflavin 5'-phosphotransferase (rxn00392_c0), EC 2.7.1.26
   ATP + Riboflavin <=> ADP + FMN + H+  (cytosol)
   Genes: bin26.fa_assembly.RAST.CDS.856
   Rhea 14360, 14358; KEGG R00549; MetaNetX MNXR103429

2. ATP:FMN adenylyltransferase (rxn00122_c0), EC 2.7.7.2
   ATP + FMN => PPi + FAD  (cytosol)
   Genes: bin26.fa_assembly.RAST.CDS.856
   Rhea 17240, 17238; KEGG R00161; MetaNetX MNXR95501

3. 2,5-Diamino-6-hydroxy-4-(5-phosphoribosylamino)-pyrimidine 2-aminohydrolase (rxn02475_c0), EC 3.5.4.26
   H2O + H+ + 2,5-Diamino-6-(5'-phosphoribosylamino)-4-pyrimidineone => NH3 + 5-Amino-6--5-phosphoribosylaminouracil  (cytosol)
   Genes: bin26.fa_assembly.RAST.CDS.1394
   Rhea 21869, 21871; KEGG R03459; MetaNetX MNXR141996, MNXR97435

4. 5-amino-6-(5-phosphoribitylamino)uracil:NADP+ 1'-oxidoreductase (rxn02474_c0), EC 1.1.1.193
   NADP + 5-Amino-6--5-phosphoribitylaminouracil <=> NADPH + H+ + 5-Amino-6--5-phosphoribosylaminouracil  (cytosol)
   Genes: bin26.fa_assembly.RAST.CDS.1394
   Rhea 17848, 17847; KEGG R03458; MetaNetX MNXR95898

5. 2,5-diamino-6-ribitylamino-4(3H)-pyrimidinone 5'-phosphate deaminase (rxn10506_c0), EC 3.5.4.-
   H2O + H+ + 2,5-diamino-6-ribitylamino-4(3H)-pyrimidinone 5'-phosphate => NH3 + 5-Amino-6--5-phosphoribitylaminouracil  (cytosol)
   Genes: bin26.fa_assembly.RAST.CDS.1394
   KEGG R09377; MetaNetX MNXR112805, MNXR142381

Genes: bin26.fa_assembly.RAST.CDS.856, bin26.fa_assembly.RAST.CDS.1394